Pyruvate metabolism in an organism or community that the file does not name
Subsystem of SRR9275068.asm1 (Gibbons-Lab/2021_microbiome_course_data), a genome-scale metabolic model of an organism or community that the file does not name. It holds 13 reactions and 14 genes.
The model file names no subsystems; reactions are grouped by the subsystem or pathway that their identifiers have in BiGG, VMH, KEGG or MetaCyc, so a group may be only a fragment of its pathway.

1. Acetate kinase, EC 2.7.2.1, 2.7.2.15
   Acetate + ATP ⇌ Acetyl phosphate + ADP  (cytosol)
   Genes: k141_39_14 or k141_39_145

2. Phosphotransacetylase, EC 2.3.1.8
   Acetyl-CoA + Phosphate ⇌ Acetyl phosphate + CoA  (cytosol)
   Genes: k141_39_13

3. Alcohol dehydrogenase (L-lactaldehyde), EC 1.1.1.21, 1.1.1.6, 1.1.1.78
   L-Lactaldehyde + NAD+ ⇌ H+ + Methylglyoxal + NADH  (cytosol)
   Genes: k141_31_194 or k141_39_153

4. PANO
   H2O + Methylglyoxal + NAD+ → 2 H+ + NADH + Pyruvate  (cytosol)
   Genes: k141_39_165

5. Pyruvate formate lyase, EC 2.3.1.54
   CoA + Pyruvate → Acetyl-CoA + Formate  (cytosol)
   Genes: k141_55_13 or (k141_55_13 and k141_55_14)

6. Acetaldehyde dehydrogenase (acetylating), EC 1.2.1.10
   Acetaldehyde + CoA + NAD+ ⇌ Acetyl-CoA + H+ + NADH  (cytosol)
   Genes: k141_8_24

7. Pyruvate flavodoxin oxidoreductase, EC 1.2.7.-, 1.2.7.1
   CoA + Flavodoxin (oxidized) - obsolete + H+ + Pyruvate → Acetyl-CoA + CO2 + Flavodoxin (reduced) - obsolete  (cytosol)

8. Aldose reductase (acetol)
   Acetol cytosol + H+ + NADPH → (S)-Propane-1,2-diol + NADP+  (cytosol)
   Genes: k141_58_160 or k141_8_24

9. D-Lactaldehyde NAD+ oxidoreductase (glutathione-formylating)
   Reduced glutathione + D-Lactaldehyde + NAD+ ⇌ H+ + (R)-S-Lactoylglutathione + NADH  (cytosol)
   Genes: k141_31_194

10. Lactate racemase, EC 5.1.2.1
   L-Lactate ⇌ D-Lactate  (cytosol)
   Genes: k141_58_144

11. Sodium transport out via ABC system, EC 3.6.3.15, 3.6.3.7
   ATP [cytosol] + H2O [cytosol] + Sodium [cytosol] → ADP [cytosol] + H+ [cytosol] + Sodium [extracellular space] + Phosphate [cytosol]
   Genes: k141_53_32

12. Alcohol dehydrogenase  reverse rxn  acetaldehyde   ethanol, EC 1.1.1.1, 1.1.1.71
   Acetaldehyde + H+ + NADH ⇌ Ethanol + NAD+  (cytosol)
   Genes: k141_31_194 or k141_39_130 or k141_46_52

13. Alcohol dehydrogenase (ethanol), EC 1.1.1.1, 1.1.1.71
   Ethanol + NAD+ ⇌ Acetaldehyde + H+ + NADH  (cytosol)
   Genes: k141_31_194 or k141_39_130 or k141_46_52 or k141_8_24

Genes: k141_8_24, k141_39_14, k141_39_145, k141_31_194, k141_39_153, k141_39_130, k141_46_52, k141_58_160, k141_58_144, k141_53_32, k141_39_165, k141_55_13, k141_55_14, k141_39_13